Nucleotides in an organism or community that the file does not name
Subsystem of 262 (emmaatlls/git_repository_emma), a genome-scale metabolic model of an organism or community that the file does not name. It holds 4 reactions and 4 genes.
The model file names no subsystems; reactions are grouped by the subsystem or pathway that their identifiers have in BiGG, VMH, KEGG or MetaCyc, so a group may be only a fragment of its pathway.

1. Adenylate kinase (d form) (ADKd)
   DAMP + DATP ⇌ 2 DADP  (cytosol)
   Genes: HEJEAJ_02731

2. ADPglucose diphosphatase (ADPGLC), EC 3.6.1.13, 3.6.1.21, 3.6.1.9
   ADPglucose + H2O → AMP + D-Glucose 1-phosphate + 2 H+  (cytosol)

3. Nucleoside-diphosphatase (dUDP) (NDP8), EC 3.6.1.23
   DUDP + H2O → DUMP + H+ + Phosphate  (cytosol)
   Genes: HEJEAJ_03662

4. Sulfate adenylyltransferase (SADT), EC 2.7.7.4
   ATP + H+ + Sulfate → Adenosine 5'-phosphosulfate + Diphosphate  (cytosol)
   Genes: HEJEAJ_02623 or HEJEAJ_02625 or (HEJEAJ_02623 and HEJEAJ_02625)

Genes: HEJEAJ_02731, HEJEAJ_03662, HEJEAJ_02623, HEJEAJ_02625